Lactobacillus sakei strain RI-500 (Tjmoutinho/Lactobacillus): Arginine and proline metabolism
Organism: Latilactobacillus sakei
7 reactions and 4 genes.
The model file names no subsystems; reactions are grouped by the subsystem or pathway that their identifiers have in BiGG, VMH, KEGG or MetaCyc, so a group may be only a fragment of its pathway.

1. L-glutamate 5-semialdehyde dehydratase (spontaneous)
   L-Glutamate5-semialdehyde → H2O + H+ + 1-Pyrroline-5-carboxylate  (cytosol)

2. L-Proline:NADP+ 5-oxidoreductase, EC 1.5.1.2
   NADP + L-Proline ⇌ NADPH + 2 H+ + 1-Pyrroline-5-carboxylate  (cytosol)
   Genes: 1599__SBML_DOTBSBML_DOT__peg_._1256

3. L-Proline:NAD+ 5-oxidoreductase, EC 1.5.1.2
   NAD + L-Proline ⇌ NADH + 2 H+ + 1-Pyrroline-5-carboxylate  (cytosol)
   Genes: 1599__SBML_DOTBSBML_DOT__peg_._1256

4. L-Arginine iminohydrolase, EC 3.5.3.6
   H2O + L-Arginine → NH3 + Citrulline  (cytosol)
   Genes: 1599__SBML_DOTBSBML_DOT__peg_._478 or 1599__SBML_DOTBSBML_DOT__peg_._478

5. 4-Guanidinobutanoate amidinohydrolase, EC 3.5.3.7
   H2O + 4-Guanidinobutanoate ⇌ Urea + GABA  (cytosol)
   Genes: 1599__SBML_DOTBSBML_DOT__peg_._1606

6. N2-succinyl-L-arginine iminohydrolase (decarboxylating), EC 2.6.1.69, 3.5.3.23
   2 H2O + 2 H+ + N2-Succinyl-L-arginine → CO2 + 2 NH3 + N2-Succinyl-L-ornithine  (cytosol)
   Genes: 1599__SBML_DOTBSBML_DOT__peg_._478

7. Carbamoyl-phosphate:L-ornithine carbamoyltransferase, EC 2.1.3.3
   Ornithine + Carbamoylphosphate → Phosphate + H+ + Citrulline  (cytosol)
   Genes: 1599__SBML_DOTBSBML_DOT__peg_._479